Cardiolipin Biosynthesis CL(18:1(9Z)/20:4(5Z,8Z,11Z,14Z)/20:4(5Z,8Z,11Z,14Z)/18:1(11Z)) (SMP0071037, PW072053)

Organism: Mus musculus
Category: Metabolic

Summary
Cardiolipin (CL) is an important component of the inner mitochondrial membrane where it constitutes about 20% of the total lipid composition. It is essential for the optimal function of numerous enzymes that are involved in mitochondrial energy metabolism (Wikipedia). Cardiolipin biosynthesis occurs mainly in the mitochondria, but there also exists an alternative synthesis route for CDP-diacylglycerol that takes place in the endoplasmic reticulum. This second route may supplement this pathway. All membrane-localized enzymes are coloured dark green in the image. First, dihydroxyacetone phosphate (or glycerone phosphate) from glycolysis is used by the cytosolic enzyme glycerol-3-phosphate dehydrogenase [NAD(+)] to synthesize sn-glycerol 3-phosphate. Second, the mitochondrial outer membrane enzyme glycerol-3-phosphate acyltransferase esterifies an acyl-group to the sn-1 position of sn-glycerol 3-phosphate to form 1-acyl-sn-glycerol 3-phosphate (lysophosphatidic acid or LPA). Third, the enzyme 1-acyl-sn-glycerol-3-phosphate acyltransferase converts LPA into phosphatidic acid (PA or 1,2-diacyl-sn-glycerol 3-phosphate) by esterifying an acyl-group to the sn-2 position of the glycerol backbone. PA is then transferred to the inner mitochondrial membrane to continue cardiolipin synthesis. Fourth, magnesium-dependent phosphatidate cytidylyltransferase catalyzes the conversion of PA into CDP-diacylglycerol. Fifth, CDP-diacylglycerol--glycerol-3-phosphate 3-phosphatidyltransferase synthesizes phosphatidylglycerophosphate (PGP). Sixth, phosphatidylglycerophosphatase and protein-tyrosine phosphatase dephosphorylates PGP to form phosphatidylglycerol (PG). Last, cardiolipin synthase catalyzes the synthesis of cardiolipin by transferring a phosphatidyl group from a second CDP-diacylglycerol to PG. It requires a divalent metal cation cofactor.

Steps
1. NADH + Dihydroxyacetone phosphate + Hydrogen Ion => NAD + Glycerol 3-phosphate; enzyme: Glycerol-3-phosphate dehydrogenase [NAD(+)], cytoplasmic (Gpd1)
2. Oleoyl-CoA + Glycerol 3-phosphate => Coenzyme A + LPA(18:1(9Z)/0:0); enzyme: Glycerol-3-phosphate acyltransferase 1, mitochondrial (Gpam)
3. LPA(18:1(9Z)/0:0) + Arachidonyl-CoA => PA(18:1(9Z)/20:4(5Z,8Z,11Z,14Z)) + Coenzyme A; enzyme: 1-acyl-sn-glycerol-3-phosphate acyltransferase epsilon (Agpat5)
4. Transport: PA(18:1(9Z)/20:4(5Z,8Z,11Z,14Z)) [Mitochondrial Outer Membrane] => PA(18:1(9Z)/20:4(5Z,8Z,11Z,14Z)) [Mitochondrial Inner Membrane]
5. PA(18:1(9Z)/20:4(5Z,8Z,11Z,14Z)) + Cytidine triphosphate => CDP-DG(18:1(9Z)/20:4(5Z,8Z,11Z,14Z)) + Pyrophosphate; enzyme: Phosphatidate cytidylyltransferase 2 (Cds2); EC 2.7.7.41
6. CDP-DG(18:1(9Z)/20:4(5Z,8Z,11Z,14Z)) + Glycerol 3-phosphate => Cytidine monophosphate + PGP(18:1(9Z)/20:4(5Z,8Z,11Z,14Z)); enzyme: CDP-diacylglycerol--glycerol-3-phosphate 3-phosphatidyltransferase, mitochondrial (Pgs1); EC 2.7.8.5
7. Water + PGP(18:1(9Z)/20:4(5Z,8Z,11Z,14Z)) => Phosphate + PG(18:1(9Z)/20:4(5Z,8Z,11Z,14Z)); enzyme: Phosphatidylglycerophosphatase and protein-tyrosine phosphatase 1 (Ptpmt1)
8. CDP-DG(20:4(5Z,8Z,11Z,14Z)/18:1(11Z)) + PG(18:1(9Z)/20:4(5Z,8Z,11Z,14Z)) => Cytidine monophosphate + CL(18:1(9Z)/20:4(5Z,8Z,11Z,14Z)/20:4(5Z,8Z,11Z,14Z)/18:1(11Z)); enzyme: Cardiolipin synthase (CMP-forming) (Crls1)

Linked pathways
Glycolysis via Dihydroxyacetone phosphate

Proteins
Glycerol-3-phosphate acyltransferase 1, mitochondrial (Gpam, Q61586); Phosphatidylglycerophosphatase and protein-tyrosine phosphatase 1 (Ptpmt1, Q66GT5); CDP-diacylglycerol--glycerol-3-phosphate 3-phosphatidyltransferase, mitochondrial (Pgs1, Q8BHF7); Phosphatidate cytidylyltransferase 2 (Cds2, Q99L43); 1-acyl-sn-glycerol-3-phosphate acyltransferase epsilon (Agpat5, Q9D1E8); Cardiolipin synthase (CMP-forming) (Crls1, Q80ZM8); Glycerol-3-phosphate dehydrogenase [NAD(+)], cytoplasmic (Gpd1, P13707)

Metabolites
Arachidonyl-CoA; CDP-DG(18:1(9Z)/20:4(5Z,8Z,11Z,14Z)); CDP-DG(20:4(5Z,8Z,11Z,14Z)/18:1(11Z)); CL(18:1(9Z)/20:4(5Z,8Z,11Z,14Z)/20:4(5Z,8Z,11Z,14Z)/18:1(11Z)); Coenzyme A; Cytidine monophosphate; Cytidine triphosphate; Dihydroxyacetone phosphate; Glycerol 3-phosphate; Hydrogen Ion; LPA(18:1(9Z)/0:0); NAD; NADH; Oleoyl-CoA; PA(18:1(9Z)/20:4(5Z,8Z,11Z,14Z)); PG(18:1(9Z)/20:4(5Z,8Z,11Z,14Z)); PGP(18:1(9Z)/20:4(5Z,8Z,11Z,14Z)); Phosphate; Pyrophosphate; Water